Nucleotide excision repair - Salmonella enterica subsp. enterica serovar Enteritidis EC20090332
KEGG pathway senv03420
Organism: Salmonella enterica subsp. enterica serovar Enteritidis EC20090332 (Prokaryotes > Bacteria > Enterobacteria > Salmonella)
Genes are placed on KEGG's reference pathway by orthology. The organism may not use every step.
Class: Genetic Information Processing > Replication and repair

[Genes]
* ligA (AU39_12225): DNA ligase (NAD(+)) LigA [K01972; EC 6.5.1.2]
* ligB (AU39_18380): aromatic ring-opening dioxygenase LigB [K01972; EC 6.5.1.2]
* AU39_19620: DNA polymerase I [K02335; EC 2.7.7.7]
* uvrD (AU39_19380): DNA helicase II [K03657; EC 5.6.2.4]
* AU39_20835: excinuclease ABC subunit A [K03701]
* AU39_03855: excinuclease ABC subunit B [K03702]
* uvrC (AU39_05480): excinuclease ABC subunit C [K03703]
* AU39_09500: transcription-repair coupling factor [K03723; EC 5.6.2.4]
